Proline Metabolism (PW396273)

Organism: Escherichia coli ED1a
Category: Metabolic
Propagated by homology from PW000794

Description
The creation of L-proline in E. coli starts with L-glutamic acid being phosphorylated through an ATP driven glutamate 5-kinase resulting in a L-glutamic acid 5-phosphate. This compound is then reduced through an NADPH driven gamma glutamyl phosphate reductase resulting in the release of a phosphate, an NADP and a L-glutamic gamma-semialdehyde. L-glutamic gamma-semialdehyde is dehydrated spontaneously, resulting in a release of water,hydrogen ion and 1-Pyrroline-5-carboxylic acid. The latter compound is reduced by an NADPH driven pyrroline-5-carboxylate reductase which is then reduced to L-proline. L-proline works as a repressor of the pyrroline-5-carboxylate reductase enzyme and glutamate 5-kinase. Three genetic loci, proA, proB and proC control the biosynthesis of L-proline in E. coli.The pathway begins with a reaction that is catalyzed by γ-glutamyl kinase, which is encoded by proB. Next, NADPH-dependent reduction of γ-glutamyl phosphate to glutamate-5-semialdehyde, occurs through catalyzation by glutamate-5-semialdehyde dehydrogenase, encoded by proA. Following this, both enzymes join together in a multimeric bi-functional enzyme complex called γ-glutamyl kinase-GP-reductase multienzyme complex. This formation is thought to protect the highly labile glutamyl phosphate from the antagonistic nucleophilic and aqueous environment found in the cell. Finally, NADPH-dependent pyrroline-5-carboxylate reductase encoded by proC catalyzes the reduction of pyrroline 5-carboxylate into L-proline. Proline is metabolized in E. coli by returning to the form of L-glutamate, which is then degraded to α-ketoglutarate,which serves as an intermediary of the TCA cycle. Interestingly enough, L-glutamate, the obligate intermediate of the proline degradation pathway, is not able to serve as an outright source of carbon and energy for E. coli, because the rate at which glutamate transport supplies exogenous glutamate is not adequate. The process by which proline is turned into L-glutamate starts with L-proline interacting with ubiquinone through a bifunctional protein putA resulting in an ubiquinol, a hydrogen ion and a 1-pyrroline-5-carboxylic acid. The latter compound is then hydrated spontaneously resulting in a L-glutamic gamma-semialdehyde. This compound is then processed by interacting with water through an NAD driven bifunctional protein putA resulting in a hydrogen ion, NADH and L-glutamic acid.